bin19.mdl (vicru93/Community-scale-metabolic-modelling-in-AD): Terpenoid backbone biosynthesis
Organism: an organism or community that the file does not name
12 reactions and 8 genes.
The model file names no subsystems; reactions are grouped by the subsystem or pathway that their identifiers have in BiGG, VMH, KEGG or MetaCyc, so a group may be only a fragment of its pathway.

1. dimethyallyl diphosphate:NADP+ oxidoreductase (rxn04996_c0), EC 1.17.1.2
   NADPH + H+ + 1-Hydroxy-2-methyl-2-butenyl 4-diphosphate => H2O + NADP + DMAPP  (cytosol)
   Genes: bin19.fa_assembly.RAST.CDS.1203 and bin19.fa_assembly.RAST.CDS.1203_mRNA

2. Dimethylallyl-diphosphate:isopentenyl-diphosphate (rxn01213_c0), EC 2.5.1.1
   Isopentenyldiphosphate + DMAPP => Geranyldiphosphate + PPi + H+  (cytosol)

3. Geranyl-diphosphate:isopentenyl-diphosphate geranyltrans-transferase (rxn01466_c0), EC 2.5.1.10
   Isopentenyldiphosphate + Geranyldiphosphate => PPi + H+ + Farnesyldiphosphate  (cytosol)

4. trans,trans-Farnesyl-diphosphate:isopentenyl-diphosphate farnesyltranstransferase (rxn01486_c0), EC 2.5.1.29
   Isopentenyldiphosphate + Farnesyldiphosphate => Geranylgeranyl diphosphate + PPi + H+  (cytosol)

5. geranylgeranyl-diphosphate:isopentenyl-diphosphate transferase (adding 2 isopentenyl units) (rxn16107_c0), EC 2.5.1.82
   2 Isopentenyldiphosphate + Geranylgeranyl diphosphate => 2 PPi + 2 H+ + all-trans-Hexaprenyl diphosphate  (cytosol)

6. 1-hydroxy-2-methyl-2-(E)-butenyl 4-diphosphate reductase (dmpp) (rxn08352_c0), EC 1.17.1.2
   NADH + H+ + 1-Hydroxy-2-methyl-2-butenyl 4-diphosphate => H2O + NAD + DMAPP  (cytosol)
   Genes: bin19.fa_assembly.RAST.CDS.1203 and bin19.fa_assembly.RAST.CDS.1203_mRNA

7. isopentenyl-diphosphate:NAD+ oxidoreductase (rxn08756_c0), EC 1.17.1.2
   NADH + H+ + 1-Hydroxy-2-methyl-2-butenyl 4-diphosphate => H2O + NAD + Isopentenyldiphosphate  (cytosol)
   Genes: bin19.fa_assembly.RAST.CDS.1203 and bin19.fa_assembly.RAST.CDS.1203_mRNA

8. isopentenyl-diphosphate:NAD(P)+ oxidoreductase (rxn04113_c0), EC 1.17.1.2
   NADPH + H+ + 1-Hydroxy-2-methyl-2-butenyl 4-diphosphate => H2O + NADP + Isopentenyldiphosphate  (cytosol)
   Genes: bin19.fa_assembly.RAST.CDS.1203 and bin19.fa_assembly.RAST.CDS.1203_mRNA

9. 1-Deoxy-D-xylulose-5-phosphate isomeroreductase (rxn03958_c0), EC 1.1.1.267
   NADPH + H+ + 1-deoxy-D-xylulose5-phosphate => 2-C-methyl-D-erythritol4-phosphate + NADP  (cytosol)

10. CTP: 2-C-Methyl-D-erythritol 4-phosphate cytidylyltransferase (rxn03907_c0), EC 2.7.7.60
   CTP + 2-C-methyl-D-erythritol4-phosphate => PPi + 4--cytidine5-diphospho-2-C-methyl-D-erythritol  (cytosol)

11. ATP:4-(Cytidine 5'-diphospho)-2-C-methyl-D-erythritol 2-phosphotransferase (rxn03908_c0), EC 2.7.1.148
   ATP + 4--cytidine5-diphospho-2-C-methyl-D-erythritol => ADP + H+ + 2-phospho-4--cytidine5-diphospho-2-C-methyl-D-erythritol  (cytosol)
   Genes: bin19.fa_assembly.RAST.CDS.1283 and bin19.fa_assembly.RAST.CDS.1186_mRNA and bin19.fa_assembly.RAST.CDS.1186 and bin19.fa_assembly.RAST.CDS.1283_mRNA

12. 2-Phospho-4-(cytidine 5'-diphospho)-2-C-methyl-D-erythritol CMP-lyase (cyclizing) (rxn03910_c0), EC 4.6.1.12
   2-phospho-4--cytidine5-diphospho-2-C-methyl-D-erythritol <=> CMP + 2-C-methyl-D-erythritol2-4-cyclodiphosphate  (cytosol)
   Genes: bin19.fa_assembly.RAST.CDS.1025 and bin19.fa_assembly.RAST.CDS.1025_mRNA

Genes: bin19.fa_assembly.RAST.CDS.1203, bin19.fa_assembly.RAST.CDS.1203_mRNA, bin19.fa_assembly.RAST.CDS.1025, bin19.fa_assembly.RAST.CDS.1025_mRNA, bin19.fa_assembly.RAST.CDS.1283, bin19.fa_assembly.RAST.CDS.1186_mRNA, bin19.fa_assembly.RAST.CDS.1186, bin19.fa_assembly.RAST.CDS.1283_mRNA